One subsystem of 1685.10 (emmamglass/ProbioticsAndWomensHealth), a genome-scale metabolic model of Bifidobacterium breve: 6 reactions and 1 gene.
The model file names no subsystems; reactions are grouped by the subsystem or pathway that their identifiers have in BiGG, VMH, KEGG or MetaCyc, so a group may be only a fragment of its pathway.
The model names genes by KEGG entries, such as blo:BL1262. These are probably homologs, not this organism's own genes.

1. 2-(2'-methylthio)ethylmalate hydroxymutase, EC 5.4.4.-
   2-(2'-Methylthio)ethylmalate <-> 3-(2'-Methylthio)ethylmalate  (cytosol)
   Genes: blo:BL1262

2. 2-(3'-methylthio)heptylmalate hydroxymutase, EC 5.4.4.-
   2-(7'-Methylthio)heptylmalate <-> 3-(7'-Methylthio)heptylmalate  (cytosol)
   Genes: blo:BL1262

3. 2-(3'-methylthio)butylmalate hydroxymutase, EC 5.4.4.-
   2-(4'-Methylthio)butylmalate <-> 3-(4'-Methylthio)butylmalate  (cytosol)
   Genes: blo:BL1262

4. 2-(3'-methylthio)pentylmalate hydroxymutase, EC 5.4.4.-
   2-(5'-Methylthio)pentylmalate <-> 3-(5'-Methylthio)pentylmalate  (cytosol)
   Genes: blo:BL1262

5. 2-(3'-methylthio)hexylmalate hydroxymutase, EC 5.4.4.-
   2-(6'-Methylthio)hexylmalate <-> 3-(6'-Methylthio)hexylmalate  (cytosol)
   Genes: blo:BL1262

6. 2-(3'-methylthio)propylmalate hydroxymutase, EC 5.4.4.-
   2-(3'-Methylthio)propylmalate <-> 3-(3'-Methylthio)propylmalate  (cytosol)
   Genes: blo:BL1262

Subsystem: Glucosinolate biosynthesis